KBase model GCF_000317575.1: Arginine and proline metabolism
Organism: Stanieria cyanosphaera PCC 7437
20 reactions and 16 genes.
The model file names no subsystems; reactions are grouped by the subsystem or pathway that their identifiers have in BiGG, VMH, KEGG or MetaCyc, so a group may be only a fragment of its pathway.

reaction | equation | compartment | EC | gene rule | PMID
rxn00395_c0: L-Arginine iminohydrolase | H2O + L-Arginine → NH3 + Citrulline | cytosol | 3.5.3.6 | STA7437_RS08095 | -
rxn09188_c0: Proline dehydrogenase | FAD + L-Proline ⇌ FADH2 + 1-Pyrroline-5-carboxylate | cytosol | 1.5.99.8 | STA7437_RS12480 | -
rxn00931_c0: L-Proline:NADP+ 5-oxidoreductase | NADP + L-Proline ⇌ NADPH + 2 H+ + 1-Pyrroline-5-carboxylate | cytosol | 1.5.1.2 | STA7437_RS08590 | -
rxn00929_c0: L-Proline:NAD+ 5-oxidoreductase | NAD + L-Proline ⇌ NADH + 2 H+ + 1-Pyrroline-5-carboxylate | cytosol | 1.5.1.2 | STA7437_RS08590 | -
rxn01637_c0: N2-Acetyl-L-ornithine:2-oxoglutarate aminotransferase | 2-Oxoglutarate + N-Acetylornithine ⇌ L-Glutamate + 2-Acetamido-5-oxopentanoate | cytosol | 2.6.1.11 | STA7437_RS12150 | -
rxn00179_c0: ATP:L-glutamate 5-phosphotransferase | ATP + L-Glutamate ⇌ ADP + L-Glutamyl 5-phosphate | cytosol | 2.7.2.11 | STA7437_RS15340 | -
rxn02373_c0: L-glutamate-5-semialdehyde:NADP+ 5-oxidoreductase (phosphorylating) | NADPH + H+ + L-Glutamyl 5-phosphate → NADP + Phosphate + L-Glutamate5-semialdehyde | cytosol | 1.2.1.41 | STA7437_RS08660 and STA7437_RS17305 | -
rxn02374_c0: L-glutamate 5-semialdehyde dehydratase (spontaneous) | L-Glutamate5-semialdehyde → H2O + H+ + 1-Pyrroline-5-carboxylate | cytosol | - | - | -
rxn00183_c0: L-Glutamate 5-semialdehyde:NAD+ oxidoreductase | H2O + NAD + L-Glutamate5-semialdehyde → NADH + L-Glutamate + 2 H+ | cytosol | 1.2.1.88, 1.5.1.12 | STA7437_RS12480 | -
rxn00192_c0: Acetyl-CoA:L-glutamate N-acetyltransferase | Acetyl-CoA + L-Glutamate → CoA + H+ + N-Acetyl-L-glutamate | cytosol | 2.3.1.1 | STA7437_RS05375 | -
rxn01636_c0: N2-Acetyl-L-ornithine:L-glutamate N-acetyltransferase | L-Glutamate + N-Acetylornithine ⇌ Ornithine + N-Acetyl-L-glutamate | cytosol | 2.3.1.35 | STA7437_RS05375 | -
rxn01019_c0: Carbamoyl-phosphate:L-ornithine carbamoyltransferase | Ornithine + Carbamoylphosphate → Phosphate + H+ + Citrulline | cytosol | 2.1.3.3 | STA7437_RS06630 | -
rxn01917_c0: ATP:N-acetyl-L-glutamate 5-phosphotransferase | ATP + N-Acetyl-L-glutamate ⇌ ADP + n-acetylglutamyl-phosphate | cytosol | 2.7.2.8 | STA7437_RS01650 | -
rxn02465_c0: N-acetyl-L-glutamate-5-semialdehyde:NADP+ 5-oxidoreductase (phosphrylating) | NADPH + H+ + n-acetylglutamyl-phosphate → NADP + Phosphate + 2-Acetamido-5-oxopentanoate | cytosol | 1.2.1.38 | STA7437_RS04435 | -
rxn02275_c0: 4-Guanidinobutanamide amidohydrolase | H2O + 4-Guanidinobutanamide → NH3 + 4-Guanidinobutanoate | cytosol | 3.5.1.4 | STA7437_RS07300 | -
rxn00405_c0: L-arginine carboxy-lyase (agmatine-forming) | L-Arginine + H+ → CO2 + Agmatine | cytosol | 4.1.1.19 | STA7437_RS11615 or STA7437_RS04360 | -
rxn00858_c0: Agmatine amidinohydrolase | H2O + Agmatine → Urea + Putrescine | cytosol | 3.5.3.11 | STA7437_RS19385 | -
rxn02359_c0: trans-4-Hydroxy-L-proline:(acceptor) oxidoreductase | FAD + trans-4-Hydroxy-L-proline ⇌ FADH2 + 3-Hydroxy-L-1-pyrroline-5-carboxylate | cytosol | 1.5.-.- | STA7437_RS12480 | -
rxn01459_c0: 4-Aminobutyraldehyde:NAD+ oxidoreductase | H2O + NADP + 4-Aminobutanal → NADPH + 2 H+ + GABA | cytosol | 1.2.1.3 | STA7437_RS00155 | -
rxn01851_c0: 4-aminobutanal:NAD+ 1-oxidoreductase | H2O + NAD + 4-Aminobutanal → NADH + 2 H+ + GABA | cytosol | 1.2.1.-, 1.2.1.19, 1.2.1.3 | STA7437_RS00155 | -